# Cardiolipin Biosynthesis CL(a-13:0/i-12:0/i-19:0/i-13:0) (SMP0045497, PW046403)

Organism: Homo sapiens
Category: Disease

## Summary
Cardiolipin (CL) is an important component of the inner mitochondrial membrane where it constitutes about 20% of the total lipid composition. It is essential for the optimal function of numerous enzymes that are involved in mitochondrial energy metabolism. (Wikipedia) Cardiolipin biosynthesis occurs mainly in the mitochondria, but there also exists an alternative synthesis route for CDP-diacylglycerol that takes place in the endoplasmic reticulum. This second route may supplement this pathway. All membrane-localized enzymes are coloured dark green in the image. First, dihydroxyacetone phosphate (or glycerone phosphate) from glycolysis is used by the cytosolic enzyme glycerol-3-phosphate dehydrogenase [NAD(+)] to synthesize sn-glycerol 3-phosphate. Second, the mitochondrial outer membrane enzyme glycerol-3-phosphate acyltransferase esterifies an acyl-group to the sn-1 position of sn-glycerol 3-phosphate to form 1-acyl-sn-glycerol 3-phosphate (lysophosphatidic acid or LPA). Third, the enzyme 1-acyl-sn-glycerol-3-phosphate acyltransferase converts LPA into phosphatidic acid (PA or 1,2-diacyl-sn-glycerol 3-phosphate) by esterifying an acyl-group to the sn-2 position of the glycerol backbone. PA is then transferred to the inner mitochondrial membrane to continue cardiolipin synthesis. Fourth, magnesium-dependent phosphatidate cytidylyltransferase catalyzes the conversion of PA into CDP-diacylglycerol. Fifth, CDP-diacylglycerol--glycerol-3-phosphate 3-phosphatidyltransferase synthesizes phosphatidylglycerophosphate (PGP). Sixth, phosphatidylglycerophosphatase and protein-tyrosine phosphatase dephosphorylates PGP to form phosphatidylglycerol (PG). Last, cardiolipin synthase catalyzes the synthesis of cardiolipin by transferring a phosphatidyl group from a second CDP-diacylglycerol to PG. It requires a divalent metal cation cofactor. Newly synthesized cardiolipins undergo remodeling, a process carried out by the enzyme tafazzin. A mutated tafazzin gene disrupts this post-synthetic remodeling and causes Barth syndrome (BTHS), an X-linked human disease (PMID: 16973164). BTHS patients seem to lack acyl specificity and consequently, many potential cardiolipin species can exist (PMID: 16226238).

## Proteins
Phosphatidate cytidylyltransferase 2 (CDS2, O95674); Cardiolipin synthase (CRLS1, Q9UJA2); CDP-diacylglycerol--glycerol-3-phosphate 3-phosphatidyltransferase, mitochondrial (PGS1, Q32NB8); Glycerol-3-phosphate acyltransferase 1, mitochondrial (GPAM, Q9HCL2); Glycerol-3-phosphate dehydrogenase [NAD(+)], cytoplasmic (GPD1, P21695); Phosphatidylglycerophosphatase and protein-tyrosine phosphatase 1 (PTPMT1, Q8WUK0); 1-acyl-sn-glycerol-3-phosphate acyltransferase epsilon (AGPAT5, Q9NUQ2)

## Metabolites
Anteisotridecanoyl-CoA; CDP-DG(a-13:0/i-12:0); CDP-DG(i-19:0/i-13:0); CL(a-13:0/i-12:0/i-19:0/i-13:0); Coenzyme A; Cytidine monophosphate; Cytidine triphosphate; Dihydroxyacetone phosphate; Glycerol 3-phosphate; Hydrogen Ion; Isododecanoyl-CoA; LPA(a-13:0/0:0); NAD; NADH; PA(a-13:0/i-12:0); PG(a-13:0/i-12:0); PGP(a-13:0/i-12:0); Phosphate; Pyrophosphate; Water

## Reactions and transport
1. NADH + Dihydroxyacetone phosphate + Hydrogen Ion => NAD + Glycerol 3-phosphate; catalysed by Glycerol-3-phosphate dehydrogenase [NAD(+)], cytoplasmic (GPD1)
2. Anteisotridecanoyl-CoA + Glycerol 3-phosphate => Coenzyme A + LPA(a-13:0/0:0); catalysed by Glycerol-3-phosphate acyltransferase 1, mitochondrial (GPAM)
3. Isododecanoyl-CoA + LPA(a-13:0/0:0) => Coenzyme A + PA(a-13:0/i-12:0); catalysed by 1-acyl-sn-glycerol-3-phosphate acyltransferase epsilon (AGPAT5)
4. PA(a-13:0/i-12:0) + Cytidine triphosphate => CDP-DG(a-13:0/i-12:0) + Pyrophosphate; catalysed by Phosphatidate cytidylyltransferase 2 (CDS2); EC 2.7.7.41
5. CDP-DG(a-13:0/i-12:0) + Glycerol 3-phosphate => Cytidine monophosphate + PGP(a-13:0/i-12:0); catalysed by CDP-diacylglycerol--glycerol-3-phosphate 3-phosphatidyltransferase, mitochondrial (PGS1); EC 2.7.8.5
6. Water + PGP(a-13:0/i-12:0) => PG(a-13:0/i-12:0) + Phosphate; catalysed by Phosphatidylglycerophosphatase and protein-tyrosine phosphatase 1 (PTPMT1)
7. CDP-DG(i-19:0/i-13:0) + PG(a-13:0/i-12:0) => Cytidine monophosphate + CL(a-13:0/i-12:0/i-19:0/i-13:0); catalysed by Cardiolipin synthase (CRLS1)

## Linked pathways
Glycolysis via Dihydroxyacetone phosphate

## References
PMID 16678169, PMID 21173190, PMID 22409430, PMID 18238778, PMID 16460752, PMID 24549054, PMID 7772607, PMID 14702039, PMID 17974005